AGORA2 Bifidobacterium bifidum PRL2010: Valine, leucine, and isoleucine metabolism
Organism: Bifidobacterium bifidum PRL2010
22 reactions and 14 genes.

- (R)-2,3-Dihydroxy-3-methylbutanoate -> 3-methyl-2-oxobutanoate + H2O in the cytosol. dihydroxy-acid dehydratase (2,3-dihydroxy-3-methylbutanoate) (EC 4.2.1.9), encoded by 702459.3.652.peg.
- 3-Carboxy-3-hydroxy-4-methylpentanoate + CoA + H+ <-> 3-methyl-2-oxobutanoate + Acetyl-CoA + H2O in the cytosol. 3-methyl-2-oxobutanoate synthase (EC 2.3.3.13, 4.1.3.12), encoded by 702459.3.1800.peg.
- 2-Oxoglutarate + L-valine <-> 3-methyl-2-oxobutanoate + L-glutamate in the cytosol. Valine Transaminase (EC 2.6.1.42, 2.6.1.6), encoded by 702459.3.864_18.peg.
- 2-Oxoglutarate + L-isoleucine <-> 3-methyl-2-oxopentanoate + L-glutamate in the cytosol. Isoleucine Transaminase (EC 2.6.1.42), encoded by 702459.3.864_18.peg.
- 3-methyl-2-oxopentanoate + CoA + NAD+ -> 2-methylbutanoyl-CoA(4-) + CO2 + NADH in the cytosol. 2-oxoisovalerate dehydrogenase (acylating; 3-methyl-2-oxopentanoate) (EC 1.2.1.25), no gene assigned.
- 2-Oxoglutarate + L-leucine <-> 4-methyl-2-oxopentanoate + L-glutamate in the cytosol. Leucine Transaminase (EC 2.6.1.42, 2.6.1.6, 2.6.1.67), encoded by 702459.3.864_18.peg.
- 4-methyl-2-oxopentanoate + CoA + NAD+ <-> CO2 + Isovaleryl-CoA + NADH in the cytosol. 2-oxoisovalerate dehydrogenase (acylating; 4-methyl-2-oxopentaoate) (EC 1.2.1.25), no gene assigned.
- D-erythro-3-Methylmalate + NAD+ -> 2-Oxobutanoate + CO2 + NADH in the cytosol. (2R,3S)-3-methylmalate:NAD+ oxidoreductase, encoded by 702459.3.410.peg.
- 2-Oxobutanoate + Hydroxy ethyl Thiamin diphosphate <-> (S)-2-Aceto-2-hydroxybutanoate + Thiamine diphosphate in the cytosol. (S)-2-Aceto-2-hydroxybutanoate pyruvate-lyase (carboxylating) (EC 2.2.1.6), encoded by 702459.3.361_6.peg or 702459.3.362_7.peg.
- (S)-2-Aceto-2-hydroxybutanoate <-> (R)-3-Hydroxy-3-methyl-2-oxopentanoate in the cytosol. (S)-2-Aceto-2-hydroxybutanoate isomerase (EC 1.1.1.86, 5.4.99.3), encoded by 702459.6.peg.158 or 702459.6.peg.156.
- (R)-2,3-Dihydroxy-3-methylpentanoate + NADP+ <-> (R)-3-Hydroxy-3-methyl-2-oxopentanoate + H+ + NADPH in the cytosol. (R)-2,3-Dihydroxy-3-methylpentanoate:NADP+ oxidoreductase (EC 1.1.1.86), encoded by 702459.6.peg.158 or 702459.6.peg.156.
- (S)-2-Aceto-2-hydroxybutanoate + H+ + NADPH <-> (R)-2,3-Dihydroxy-3-methylpentanoate + NADP+ in the cytosol. ketol-acid reductoisomerase (2-Acetolactate) (EC 1.1.1.86), encoded by 702459.3.155.peg or 702459.3.157.peg.
- (R)-2,3-Dihydroxy-3-methylpentanoate -> 3-methyl-2-oxopentanoate + H2O in the cytosol. Dihydroxy-acid dehydratase (2,3-dihydroxy-3-methylpentanoate) (EC 4.2.1.9), encoded by 702459.3.652.peg.
- H+ + Pyruvate + Thiamine diphosphate -> CO2 + Hydroxy ethyl Thiamin diphosphate in the cytosol. pyruvatethiamin diphosphate acetaldehydetransferase (EC 2.2.1.6), encoded by 702459.6.peg.371 and 702459.6.peg.372.
- (S)-2-Acetolactate + Thiamine diphosphate <-> Hydroxy ethyl Thiamin diphosphate + Pyruvate in the cytosol. 2-Acetolactate pyruvate-lyase (carboxylating) (EC 2.2.1.6), encoded by 702459.3.361_6.peg or 702459.3.362_7.peg.
- 3-Carboxy-2-hydroxy-4-methylpentanoate + NAD+ <-> 3-Carboxy-4-methyl-2-oxopentanoate + H+ + NADH in the cytosol. 3-isopropylmalate dehydrogenase (EC 1.1.1.85), encoded by 702459.3.410.peg.
- 3-Carboxy-4-methyl-2-oxopentanoate + H+ -> 4-methyl-2-oxopentanoate + CO2 in the cytosol. 2-Oxo-4-methyl-3-carboxypentanoate decarboxylation (EC 1.1.1.85), no gene assigned.
- 3-Carboxy-2-hydroxy-4-methylpentanoate <-> 2-Isopropylmaleate + H2O in the cytosol. 3-isopropylmalate dehydratase (EC 4.2.1.33), encoded by 702459.3.219_15.peg or 702459.3.220_16.peg.
- 2-Isopropylmaleate + H2O <-> 3-Carboxy-3-hydroxy-4-methylpentanoate in the cytosol. 2-isopropylmalate hydratase (EC 4.2.1.33), encoded by 702459.3.219_15.peg or 702459.3.220_16.peg.
- (R)-2,3-Dihydroxy-3-methylbutanoate + NADP+ <-> (S)-2-Acetolactate + H+ + NADPH in the cytosol. ketol-acid reductoisomerase (2,3-dihydroxy-3-methylbutanoate) (EC 1.1.1.86), encoded by 702459.3.155.peg or 702459.3.157.peg.
- (S)-2-Acetolactate <-> 2-Oxo-3-hydroxyisovalerate in the cytosol. (S)-2-Acetolactate isomerase (EC 5.4.99.3, 1.1.1.86), encoded by 702459.3.155.peg or 702459.3.157.peg.
- (R)-2,3-Dihydroxy-3-methylbutanoate + NADP+ <-> 2-Oxo-3-hydroxyisovalerate + H+ + NADPH in the cytosol. ketol-acid reductoisomerase (2,3-dihydroxy-3-methylbutanoate) (EC 1.1.1.86), encoded by 702459.3.155.peg or 702459.3.157.peg.